Propanoate metabolism in Escherichia coli KTE208
Subsystem of AGORA2 Escherichia coli KTE208, a genome-scale metabolic model of Escherichia coli KTE208, version 2.01. It holds 15 reactions and 27 genes.

1. 2-Hydroxybutyrate:NAD+ Oxidoreductase (2HBO), EC 1.1.1.27
   2-Hydroxybutyrate + NAD+ ⇌ 2-Oxobutanoate + H+ + NADH  (cytosol)
   Genes: A15Q_RS03995

2. 2-Oxobutanoate formate lyase (OBTFL), EC 2.3.1.54
   2-Oxobutanoate + CoA → Formate + Propanoyl-CoA  (cytosol)
   Genes: (A15Q_RS02250 or A15Q_RS18805 or A15Q_RS06515 or A15Q_RS07480) or A15Q_RS06515

3. 2-Methylcitrate Synthase (MCITS), EC 2.3.3.5
   H2O + Oxaloacetate + Propanoyl-CoA → 2-methylcitrate(3-) + CoA + H+  (cytosol)
   Genes: A15Q_RS01960

4. 2-methylcitrate dehydratase (MCITD), EC 4.2.1.79
   2-methylcitrate(3-) → (Z)-but-2-ene-1,2,3-tricarboxylate + H2O  (cytosol)

5. 2-methylisocitrate dehydratase (MICITD), EC 4.2.1.99
   (Z)-but-2-ene-1,2,3-tricarboxylate + H2O → (2S,3R)-3-hydroxybutane-1,2,3-tricarboxylate  (cytosol)

6. methylisocitrate lyase (MCITL2), EC 4.1.3.30
   (2S,3R)-3-hydroxybutane-1,2,3-tricarboxylate ⇌ Pyruvate + Succinate  (cytosol)
   Genes: A15Q_RS21590 or WP_001542117.1

7. Malonyl CoA pyruvate carboxytransferase (MALCOAPYRCT)
   Malonyl-CoA + Pyruvate ⇌ Acetyl-CoA + Oxaloacetate  (cytosol)
   Genes: A15Q_RS00815

8. S 2 Methyl 3 oxopropanoyl CoA pyruvate carboxyltransferase (PYRCT)
   (S)-methylmalonyl-CoA(5-) + Pyruvate ⇌ Oxaloacetate + Propanoyl-CoA  (cytosol)
   Genes: A15Q_RS00815

9. Phosphate acetyltransferase (PTA2), EC 2.3.1.8
   phosphate + Propanoyl-CoA → CoA + Propanoyl phosphate  (cytosol)
   Genes: WP_000582992.1 or WP_000086716.1 or A15Q_RS10980

10. Propionate kinase (PPAKr), EC 2.7.2.1
   ADP + Propanoyl phosphate ⇌ ATP + Propionate  (cytosol)
   Genes: (A15Q_RS06510 or A15Q_RS10985 or WP_000095707.1 or A15Q_RS07510) or (A15Q_RS06510 or WP_001297162.1 or A15Q_RS07510) or (A15Q_RS07510 or WP_001297162.1 or A15Q_RS06510)

11. Acetate Coenzyme A Ligase (ADP-Forming) (ACCOAL), EC 6.2.1.13
   ATP + CoA + Propionate → ADP + phosphate + Propanoyl-CoA  (cytosol)
   Genes: unknown gene and (WP_000078200.1 or A15Q_RS01655)

12. 3-Hydroxypropionate Dehydrogenase (3HPPD), EC 1.1.1.59
   3-hydroxypropionate + NAD+ ⇌ H+ + 3-oxopropanoate + NADH  (cytosol)
   Genes: A15Q_RS15075

13. 3-Oxopropanoate:NADP+ oxidoreductase (decarboxylating, CoA-acetylating) (MMSAD5)
   CoA + 3-oxopropanoate + NADP+ ⇌ H+ + Malonyl-CoA + NADPH  (cytosol)
   Genes: A15Q_RS05060 or WP_000799946.1 or WP_001289182.1

14. Acetoacetyl Coenzyme A:Acetate Coa-Transferase (AACOAT), EC 6.2.1.16
   Acetoacetate + ATP + CoA → Acetoacetyl-CoA + AMP + Diphosphate  (cytosol)
   Genes: (WP_001295492.1 or A15Q_RS13705) and unknown gene

15. Methylmalonyl-CoA mutase (MMM2r), EC 5.4.99.2
   Succinyl-CoA ⇌ (R)-methylmalonyl-CoA(5-)  (cytosol)
   Genes: A15Q_RS07965 or WP_000073260.1